Tyrosine metabolism - Thauera sp. JM12B12
KEGG pathway thaj00350
Organism: Thauera sp. JM12B12 (Prokaryotes > Bacteria > Betaproteobacteria > Thauera)
Projected from a reference pathway through KEGG orthologs, so not all of it need apply to this organism.
Only part of this genome's gene assignments is listed here.
Class: Metabolism > Amino acid metabolism

Reactions
  L-Tyrosine <=> 3-(4-Hydroxyphenyl)pyruvate. L-Tyrosine + 2-Oxoglutarate <=> 3-(4-Hydroxyphenyl)pyruvate + L-Glutamate (R00734, EC 2.6.1.9). Catalysed by histidinol-phosphate aminotransferase: hisC (AAG895_06740), hisC (AAG895_16180).
